Nucleotide metabolism - Desulfovibrio sp. 86
KEGG pathway delf01232
Organism: Desulfovibrio sp. 86 (Prokaryotes > Bacteria > Thermodesulfobacteriota > Desulfovibrio)
The steps and any description are KEGG's general ones. This genome's genes are matched to them by orthology.
Only part of this genome's gene assignments is listed here.
Class: Pathway map

Pyrimidine ribonucleotide biosynthesis, UMP => UDP/UTP,CDP/CTP (module M00052, complete in this genome):
1. UMP <=> UDP. ATP + UMP <=> ADP + UDP (R00158, EC 2.7.4.22). Catalysed by uridylate kinase: pyrH (DESU86_2293).
2. UDP <=> UTP. ATP + UDP <=> ADP + UTP (R00156, EC 2.7.4.6). Catalysed by nucleoside-diphosphate kinase: ndk (DESU86_2732).
3. UTP => CTP. ATP + UTP + Ammonia <=> ADP + Orthophosphate + CTP (R00571, EC 6.3.4.2). Catalysed by CTP synthase: pyrG (DESU86_0152). Alternatively: ATP + UTP + L-Glutamine + H2O <=> ADP + Orthophosphate + CTP + L-Glutamate (R00573, EC 6.3.4.2). Catalysed by CTP synthase: pyrG.
4. CTP <=> CDP. ATP + CDP <=> ADP + CTP (R00570, EC 2.7.4.6). Catalysed by nucleoside-diphosphate kinase: ndk.

Adenine ribonucleotide biosynthesis, IMP => ADP,ATP (module M00049, complete in this genome):
1. IMP => N6-(1,2-Dicarboxyethyl)-AMP. GTP + IMP + L-Aspartate <=> GDP + Orthophosphate + N6-(1,2-Dicarboxyethyl)-AMP (R01135, EC 6.3.4.4). Catalysed by adenylosuccinate synthase: purA (DESU86_1871).
2. N6-(1,2-Dicarboxyethyl)-AMP => AMP. N6-(1,2-Dicarboxyethyl)-AMP <=> Fumarate + AMP (R01083, EC 4.3.2.2). Catalysed by adenylosuccinate lyase: purB (DESU86_1835).
3. AMP <=> ADP. Reaction R00127 or R00333.
4. ADP <=> ATP. ATP + NDP <=> ADP + Nucleoside triphosphate (R00331, EC 2.7.4.6). Catalysed by nucleoside-diphosphate kinase: ndk.

Deoxyribonucleotide biosynthesis, ADP/GDP/CDP/UDP => dATP/dGTP/dCTP/dUTP (module M00053, partly present):
1. ADP => dADP. Reaction R02017.
2. dADP <=> dATP. ATP + dADP <=> ADP + dATP (R01137, EC 2.7.4.6). Catalysed by nucleoside-diphosphate kinase: ndk.
3. New starting compound: GDP => dGDP. Reaction R02019.
4. dGDP <=> dGTP. ATP + dGDP <=> ADP + dGTP (R01857, EC 2.7.4.6). Catalysed by nucleoside-diphosphate kinase: ndk.
5. New starting compound: CDP => dCDP. Reaction R02024.
6. dCDP <=> dCTP. ATP + dCDP <=> ADP + dCTP (R02326, EC 2.7.4.6). Catalysed by nucleoside-diphosphate kinase: ndk.
7. New starting compound: UDP <=> dUDP. Reaction R02018.
8. dUDP <=> dUTP. ATP + dUDP <=> ADP + dUTP (R02331, EC 2.7.4.6). Catalysed by nucleoside-diphosphate kinase: ndk.

Pyrimidine deoxyribonucleotide biosynthesis, UDP => dTTP (module M00938, partly present):
1. UDP <=> dUDP. Reaction R02018.
2. dUDP <=> dUTP. Reaction R02331 (ndk), as in step 8 of module M00053.
3. dUTP => dUMP. dUTP + H2O <=> dUMP + Diphosphate (R02100, EC 3.6.1.23). Catalysed by dUTP diphosphatase: dut (DESU86_1037).
4. dUMP => dTMP. Reaction R02101 or R06613.
5. dTMP => dTDP. ATP + dTMP <=> ADP + dTDP (R02094, EC 2.7.4.9). Catalysed by dTMP kinase: tmk (DESU86_1525).
6. dTDP <=> dTTP. ATP + dTDP <=> ADP + dTTP (R02093, EC 2.7.4.6). Catalysed by nucleoside-diphosphate kinase: ndk.

Guanine ribonucleotide degradation, GMP => Urate (module M00959, partly present):
1. GMP => Guanosine. GMP + H2O <=> Guanosine + Orthophosphate (R01227, EC 3.1.3.5). Catalysed by 5'/3'-nucleotidase: surE (DESU86_1523).
2. Guanosine <=> Guanine. Reaction R02147.
3. Guanine => Xanthine. Guanine + H2O <=> Xanthine + Ammonia (R01676, EC 3.5.4.3). Catalysed by guanine deaminase: guaD (DESU86_3175).
4. Xanthine => Urate. Reaction R02103 or R02107.

Further reactions:
* IMP => Inosine. IMP + H2O <=> Inosine + Orthophosphate (R01126, EC 3.1.3.5). Catalysed by 5'/3'-nucleotidase: surE.
* AMP => Adenosine. AMP + H2O <=> Adenosine + Orthophosphate (R00183, EC 3.1.3.5). Catalysed by 5'/3'-nucleotidase: surE.
* GDP <=> GTP. ATP + GDP <=> ADP + GTP (R00330, EC 2.7.4.6). Catalysed by nucleoside-diphosphate kinase: ndk.
* Hypoxanthine => IMP. IMP + Diphosphate <=> Hypoxanthine + 5-Phospho-alpha-D-ribose 1-diphosphate (R01132, EC 2.4.2.8). Catalysed by hypoxanthine phosphoribosyltransferase: hpt (DESU86_0362).
* dGMP => Deoxyguanosine. dGMP + H2O <=> Deoxyguanosine + Orthophosphate (R01968, EC 3.1.3.5). Catalysed by 5'/3'-nucleotidase: surE.
* Guanine => GMP. GMP + Diphosphate <=> Guanine + 5-Phospho-alpha-D-ribose 1-diphosphate (R01229, EC 2.4.2.8). Catalysed by hypoxanthine phosphoribosyltransferase: hpt.
* Uracil => UMP. UMP + Diphosphate <=> Uracil + 5-Phospho-alpha-D-ribose 1-diphosphate (R00966, EC 2.4.2.9). Catalysed by uracil phosphoribosyltransferase: upp (DESU86_0337); pyrimidine operon attenuation protein / uracil phosphoribosyltransferase: pyrR (DESU86_2757).
* UMP => Uridine. UMP + H2O <=> Uridine + Orthophosphate (R00963, EC 3.1.3.5). Catalysed by 5'/3'-nucleotidase: surE.
* CMP => Cytidine. CMP + H2O <=> Cytidine + Orthophosphate (R00511, EC 3.1.3.5). Catalysed by 5'/3'-nucleotidase: surE.
* CMP <=> CDP. ATP + CMP <=> ADP + CDP (R00512, EC 2.7.4.25). Catalysed by CMP/dCMP kinase: cmk (DESU86_2499).
* dUMP => dUDP. ATP + dUMP <=> ADP + dUDP (R02098, EC 2.7.4.9). Catalysed by dTMP kinase: tmk.
* dUMP => Deoxyuridine. dUMP + H2O <=> Deoxyuridine + Orthophosphate (R02102, EC 3.1.3.5). Catalysed by 5'/3'-nucleotidase: surE.
* dCMP => Deoxycytidine. dCMP + H2O <=> Deoxycytidine + Orthophosphate (R01664, EC 3.1.3.5). Catalysed by 5'/3'-nucleotidase: surE.
* dCMP <=> dCDP. ATP + dCMP <=> ADP + dCDP (R01665, EC 2.7.4.25). Catalysed by CMP/dCMP kinase: cmk.
* dTMP => Thymidine. dTMP + H2O <=> Thymidine + Orthophosphate (R01569, EC 3.1.3.5). Catalysed by 5'/3'-nucleotidase: surE.
* dTTP => dTMP. dTTP + H2O <=> dTMP + Diphosphate (R11323, EC 3.6.1.9). Catalysed by nucleoside triphosphate diphosphatase: mazG (DESU86_2336).
* Xanthine => Xanthosine 5'-phosphate. Xanthosine 5'-phosphate + Diphosphate <=> Xanthine + 5-Phospho-alpha-D-ribose 1-diphosphate (R02142, EC 2.4.2.8). Catalysed by hypoxanthine phosphoribosyltransferase: hpt.
* Xanthosine 5'-phosphate => Xanthosine. Xanthosine 5'-phosphate + H2O <=> Xanthosine + Orthophosphate (R02719, EC 3.1.3.5). Catalysed by 5'/3'-nucleotidase: surE.
* ATP => AMP. ATP + H2O <=> AMP + Diphosphate (R00087, EC 3.6.1.9). Catalysed by nucleoside triphosphate diphosphatase: mazG.
* GTP => GMP. GTP + H2O <=> GMP + Diphosphate (R00426, EC 3.6.1.9). Catalysed by nucleoside triphosphate diphosphatase: mazG.
* UTP => UMP. UTP + H2O <=> UMP + Diphosphate (R00662, EC 3.6.1.9). Catalysed by nucleoside triphosphate diphosphatase: mazG.
* CTP => CMP. CTP + H2O <=> CMP + Diphosphate (R00515, EC 3.6.1.9). Catalysed by nucleoside triphosphate diphosphatase: mazG.
* XTP => Xanthosine 5'-phosphate. XTP + H2O <=> Xanthosine 5'-phosphate + Diphosphate (R02720, EC 3.6.1.66). Catalysed by XTP/dITP diphosphohydrolase: rdgB (DESU86_0947).
* dIDP <=> dITP. ATP + dIDP <=> ADP + dITP (R03530, EC 2.7.4.6). Catalysed by nucleoside-diphosphate kinase: ndk.
* dITP => 2'-Deoxyinosine 5'-phosphate. dITP + H2O <=> 2'-Deoxyinosine 5'-phosphate + Diphosphate (R03531, EC 3.6.1.66). Catalysed by XTP/dITP diphosphohydrolase: rdgB.
* 2'-Deoxyinosine 5'-phosphate => Deoxyinosine. 2'-Deoxyinosine 5'-phosphate + H2O <=> Deoxyinosine + Orthophosphate (R12958, EC 3.1.3.5). Catalysed by 5'/3'-nucleotidase: surE.
* IDP <=> ITP. ATP + IDP <=> ADP + ITP (R00722, EC 2.7.4.6). Catalysed by nucleoside-diphosphate kinase: ndk.
* dAMP => Deoxyadenosine. dAMP + H2O <=> Deoxyadenosine + Orthophosphate (R02088, EC 3.1.3.5). Catalysed by 5'/3'-nucleotidase: surE.

Modules complete in this genome:
* Adenine ribonucleotide biosynthesis, IMP => ADP,ATP (M00049)
* Pyrimidine ribonucleotide biosynthesis, UMP => UDP/UTP,CDP/CTP (M00052)
